One subsystem of AGORA2 Enterococcus faecalis B4008, a genome-scale metabolic model of Enterococcus faecalis B4008, version 2.01: 3 reactions and 2 genes.

1. Phosphoglycolate Phosphatase, EC 3.1.3.18
   2-phosphonatoglycolate(3-) + Water → glycolate + hydrogenphosphate  (cytosol)
   Genes: SQ5_RS16890
   MetaNetX MNXR4193

2. tartronate semialdehyde reductase irreversible
   2-Hydroxy-3-oxopropanoate + proton + Nicotinamide adenine dinucleotide - reduced → D-glycerate + Nicotinamide adenine dinucleotide  (cytosol)
   Genes: SQ5_RS16725

3. tartronate semialdehyde reductase, NADP, EC 1.1.1.60
   2-Hydroxy-3-oxopropanoate + proton + Nicotinamide adenine dinucleotide phosphate - reduced ⇌ D-glycerate + Nicotinamide adenine dinucleotide phosphate  (cytosol)
   Genes: SQ5_RS16725
   MetaNetX MNXR6034

Genes: SQ5_RS16890, SQ5_RS16725

Subsystem: Glyoxylate and dicarboxylate metabolism